Path2Models BMID000000142806: Glycolysis / Gluconeogenesis
Organism: Sinorhizobium meliloti 2011
40 reactions and 51 genes.
The model assigns no subsystems; reactions are grouped by the KEGG pathway of their KEGG reaction, so a group may be only a fragment of its pathway. Arrows are two-way because the pipeline did not curate directions.

reaction | equation | compartment | EC | gene rule | PMID
D-fructose-1,6-bisphosphate D-glyceraldehyde-3-phosphate-lyase (glycerone-phosphate-forming) | D-fructofuranose 1,6-bisphosphate(4-) <=> D-glyceraldehyde 3-phosphate + glycerone phosphate | intracellular | 4.1.2.13 | SM2011_b20199 or SM2011_b21192 or SM2011_c03983 | -
D-glyceraldehyde-3-phosphate:NAD+ oxidoreductase (phosphorylating) | H(+) + NADH(2-) + 3-phosphonato-D-glyceroyl phosphate(4-) <=> D-glyceraldehyde 3-phosphate + NAD(+) + phosphate | intracellular | 1.2.1.12, 1.2.1.13, 1.2.1.59 | SM2011_c03979 | -
D-glyceraldehyde-3-phosphate aldose-ketose-isomerase | glycerone phosphate <=> D-glyceraldehyde 3-phosphate | intracellular | 5.3.1.1 | SM2011_c01023 or SM2011_c01614 | -
D-glyceraldehyde-3-phosphate:NADP+ oxidoreductase (phosphorylating) | H(+) + 3-phosphonato-D-glyceroyl phosphate(4-) + NADPH <=> NADP(+) + D-glyceraldehyde 3-phosphate + phosphate | intracellular | 1.2.1.13, 1.2.1.59 | SM2011_c03979 | -
Ethanol:NADP+ oxidoreductase | H(+) + NADPH + acetaldehyde <=> ethanol + NADP(+) | intracellular | 1.1.1.1, 1.1.1.184, 1.1.1.191, 1.1.1.2, 1.1.1.21, 1.1.1.215, 1.1.1.263, 1.1.1.265, 1.1.1.283, 1.1.1.71, 1.1.1.72, 1.1.1.79, 1.1.1.91 | SM2011_a1296 or SM2011_a2113 or SM2011_b20170 or SM2011_c01270 | -
ethanol:NAD+ oxidoreductase | H(+) + NADH(2-) + acetaldehyde <=> ethanol + NAD(+) | intracellular | 1.1.1.1, 1.1.1.6, 1.1.1.71, 1.1.1.78 | SM2011_a1296 or SM2011_a2113 or SM2011_b20170 or SM2011_c01270 | -
ethanol:cytochrome c oxidoreductase | 2 H(+) + 2 ferrocytochrome c + acetaldehyde <=> 2 ferricytochrome c + ethanol | intracellular | 1.1.2.8 | SM2011_a1296 or SM2011_a2113 or SM2011_b20170 or SM2011_c01270 | -
ethanol:cytochrome c oxidoreductase | 2 H(+) + 2 a reduced cytochrome cL + acetaldehyde <=> ethanol + 2 Cytochrome cL | intracellular | 1.1.2.7 | SM2011_a1296 or SM2011_a2113 or SM2011_b20170 or SM2011_c01270 | -
enzyme N6-(dihydrolipoyl)lysine:NAD+ oxidoreductase | H(+) + NADH(2-) + Enzyme N6-(lipoyl)lysine <=> dihydrolipoylprotein + NAD(+) | intracellular | 1.8.1.4 | SM2011_c01035 or SM2011_c02487 or SM2011_c03204 or SM2011_b20019 or SM2011_c02482 or SM2011_c02483 or SM2011_b20020 or SM2011_c03201 or SM2011_c03202 or SM2011_c03203 or SM2011_c01030 or SM2011_c01031 or SM2011_c01032 | -
acetyl-CoA:enzyme N6-(dihydrolipoyl)lysine S-acetyltransferase | dihydrolipoylprotein + acetyl-CoA(4-) <=> CoA + [Dihydrolipoyllysine-residue acetyltransferase] S-acetyldihydrolipoyllysine | intracellular | 2.3.1.12 | SM2011_c01032 or SM2011_c01030 or SM2011_c01031 or SM2011_c01035 or SM2011_c02487 or SM2011_c03204 | -
R03270 | H(+) + [Dihydrolipoyllysine-residue acetyltransferase] S-acetyldihydrolipoyllysine + Thiamine diphosphate <=> 2-Hydroxyethyl-ThPP + Enzyme N6-(lipoyl)lysine | intracellular | 1.2.4.1 | SM2011_c01030 or SM2011_c01031 or SM2011_c01032 or SM2011_c01035 or SM2011_c02487 or SM2011_c03204 | -
pyruvate:thiamin diphosphate acetaldehydetransferase (decarboxylating) | H(+) + H(+) + pyruvate + Thiamine diphosphate <=> CO(2) + 2-Hydroxyethyl-ThPP | intracellular | 1.2.4.1, 2.2.1.6, 4.1.1.1 | SM2011_c01030 or SM2011_c01031 or SM2011_a0958 or SM2011_a2211 or SM2011_c01430 or SM2011_c01431 or SM2011_c02263 or SM2011_c04455 or SM2011_c01032 or SM2011_c01035 or SM2011_c02487 or SM2011_c03204 | -
ATP:oxaloacetate carboxy-lyase (transphosphorylating;phosphoenolpyruvate-forming) | CO(2) + ADP + phosphoenolpyruvate <=> ATP + oxaloacetate | intracellular | 4.1.1.49 | SM2011_c02562 | -
GTP:oxaloacetate carboxy-lyase (adding GTP;phosphoenolpyruvate-forming) | H(+) + oxaloacetate + GTP <=> CO(2) + GDP(2-) + phosphoenolpyruvate | intracellular | 4.1.1.32 | SM2011_c02562 | -
pyruvate:ferredoxin 2-oxidoreductase (CoA-acetylating) | H(+) + CO(2) + reduced ferredoxin + acetyl-CoA(4-) <=> CoA + oxidized ferredoxin + pyruvate | intracellular | 1.2.7.-, 1.2.7.1 | SM2011_c01030 or SM2011_c01031 or SM2011_c01032 or SM2011_c01035 or SM2011_c02487 or SM2011_c03204 | -
ATP:pyruvate 2-O-phosphotransferase | pyruvate + ATP <=> H(+) + ADP + phosphoenolpyruvate | intracellular | 2.7.1.40 | SM2011_c04005 or SM2011_c00595 | -
2-phospho-D-glycerate hydro-lyase (phosphoenolpyruvate-forming) | H2O + phosphoenolpyruvate <=> 2-phospho-D-glycerate | intracellular | 4.2.1.11 | SM2011_c01028 | -
2-Phospho-D-glycerate 2,3-phosphomutase | 3-phospho-D-glycerate <=> 2-phospho-D-glycerate | intracellular | 5.4.2.1, 5.4.2.4 | SM2011_a0527 or SM2011_c00006 or SM2011_c02838 | -
ITP:oxaloacetate carboxy-lyase (adding ITP; phosphoenolpyruvate-forming) | H(+) + CO(2) + phosphoenolpyruvate + IDP <=> ITP(3-) + oxaloacetate | intracellular | 4.1.1.32, 4.1.1.49 | SM2011_c02562 | -
(S)-Lactate:NAD+ oxidoreductase | H(+) + NADH(2-) + pyruvate <=> (S)-lactate + NAD(+) | intracellular | 1.1.1.27 | SM2011_b20850 or SM2011_c01712 or SM2011_c01740 | -
D-Fructose-1,6-bisphosphate 1-phosphohydrolase | H2O + D-fructofuranose 1,6-bisphosphate(4-) <=> beta-D-fructofuranose 6-phosphate(2-) + phosphate | intracellular | 3.1.3.11 | SM2011_b20202 | -
alpha-D-Glucose 6-phosphate ketol-isomerase | beta-D-fructofuranose 6-phosphate(2-) <=> alpha-D-glucose 6-phosphate(2-) | intracellular | 5.3.1.9 | SM2011_b20857 or SM2011_c02042 or SM2011_c02163 | -
alpha-D-Glucose 1-phosphate 1,6-phosphomutase | alpha-D-glucose 6-phosphate(2-) <=> alpha-D-glucose 1-phosphate(2-) | intracellular | 5.4.2.10, 5.4.2.2, 5.4.2.5, 5.4.2.6, 5.4.2.8 | SM2011_b21081 or SM2011_c03925 | -
alpha-D-Glucose 6-phosphate ketol-isomerase | alpha-D-glucose 6-phosphate(2-) <=> beta-D-glucose 6-phosphate(2-) | intracellular | 5.1.3.15, 5.3.1.9 | SM2011_b20857 or SM2011_c02042 or SM2011_c02163 | -
D-glucose-6-phosphate aldose-ketose-isomerase | beta-D-fructofuranose 6-phosphate(2-) <=> beta-D-glucose 6-phosphate(2-) | intracellular | 5.3.1.9 | SM2011_b20857 or SM2011_c02042 or SM2011_c02163 | -
ATP:beta-D-glucose 6-phosphotransferase | H(+) + beta-D-glucose 6-phosphate(2-) + ADP <=> beta-D-glucose + ATP | intracellular | 2.7.1.1, 2.7.1.2 | SM2011_c02835 | -
D-glucose 1-epimerase | beta-D-glucose <=> alpha-D-glucose | intracellular | 5.1.3.3 | SM2011_c03798 | -
ATP:alpha-D-glucose 6-phosphotransferase | H(+) + alpha-D-glucose 6-phosphate(2-) + ADP <=> ATP + alpha-D-glucose | intracellular | 2.7.1.1, 2.7.1.2 | SM2011_c02835 | -
alpha-D-Glucose 6-phosphate phosphohydrolase | H2O + alpha-D-glucose 6-phosphate(2-) <=> phosphate + alpha-D-glucose | intracellular | 3.1.3.9 | SM2011_c02835 | -
Polyphosphate:D-glucose 6-phosphotransferase | an oligophosphate + alpha-D-glucose <=> an oligophosphate + alpha-D-glucose 6-phosphate(2-) | intracellular | 2.7.1.63 | SM2011_c02835 | -
Polyphosphate:D-glucose 6-phosphotransferase | beta-D-glucose + an oligophosphate <=> an oligophosphate + beta-D-glucose 6-phosphate(2-) | intracellular | 2.7.1.63 | SM2011_c02835 | -
Arbutin 6-phosphate glucohydrolase | H2O + arbutin 6-phosphate <=> hydroquinone + beta-D-glucose 6-phosphate(2-) | intracellular | 3.2.1.86 | SM2011_b21463 | -
Salicin 6-phosphate glucohydrolase | H2O + salicin-6-phosphate <=> salicyl alcohol + beta-D-glucose 6-phosphate(2-) | intracellular | 3.2.1.86 | SM2011_b21463 | -
ADP:D-glucose 6-phosphotransferase | H(+) + AMP + beta-D-glucose 6-phosphate(2-) <=> beta-D-glucose + ADP | intracellular | 2.7.1.147 | SM2011_c02835 | -
ADP:D-glucose 6-phosphotransferase | H(+) + AMP + alpha-D-glucose 6-phosphate(2-) <=> ADP + alpha-D-glucose | intracellular | 2.7.1.147 | SM2011_c02835 | -
ATP:D-fructose-6-phosphate 1-phosphotransferase | H(+) + D-fructofuranose 1,6-bisphosphate(4-) + ADP <=> ATP + beta-D-fructofuranose 6-phosphate(2-) | intracellular | 2.7.1.11 | SM2011_b20202 | -
ADP:D-fructose-6-phosphate 1-phosphotransferase | H(+) + AMP + D-fructofuranose 1,6-bisphosphate(4-) <=> ADP + beta-D-fructofuranose 6-phosphate(2-) | intracellular | 2.7.1.146 | SM2011_b20202 | -
ATP:3-phospho-D-glycerate 1-phosphotransferase | 3-phosphonato-D-glyceroyl phosphate(4-) + ADP <=> 3-phospho-D-glycerate + ATP | intracellular | 2.7.2.3 | SM2011_c03981 | -
Acetate:CoA ligase (AMP-forming) | diphosphate(3-) + AMP + acetyl-CoA(4-) <=> CoA + acetate + ATP | intracellular | 6.2.1.1 | SM2011_c00741 or SM2011_c04093 | -
Acetate:CoA ligase (ADP-forming) | CoA + acetate + ATP <=> acetyl-CoA(4-) + ADP + phosphate | intracellular | 6.2.1.13 | SM2011_c00741 or SM2011_c04093 | -

Genes: SM2011_b20199, SM2011_b21192, SM2011_c03983, SM2011_a1296, SM2011_a2113, SM2011_b20170, SM2011_c01270, SM2011_c01030, SM2011_c01031, SM2011_a0958, SM2011_a2211, SM2011_c01430, SM2011_c01431, SM2011_c02263, SM2011_c04455, SM2011_c01032, SM2011_c01035, SM2011_c02487, SM2011_c03204, SM2011_c04005, SM2011_c00595, SM2011_c01028, SM2011_a0527, SM2011_c00006, SM2011_c02838, SM2011_c03979, SM2011_c01023, SM2011_c01614, SM2011_b20202, SM2011_b20857, SM2011_c02042, SM2011_c02163, SM2011_b21081, SM2011_c03925, SM2011_c02835, SM2011_c03798, SM2011_b20019, SM2011_c02482, SM2011_c02483, SM2011_b20020, SM2011_c03201, SM2011_c03202, SM2011_c03203, SM2011_c03981, SM2011_b21463, SM2011_c02562, SM2011_c00741, SM2011_c04093, SM2011_b20850, SM2011_c01712, SM2011_c01740